One subsystem of AGORA2 Staphylococcus aureus M0673, a genome-scale metabolic model of Staphylococcus aureus M0673, version 2.01: 190 reactions and 146 genes (part 1 of 2).

1. 2-Oxobutanoate transport via proton symport, reversible
   2-Oxobutanoate [extracellular space] + H+ [extracellular space] ⇌ 2-Oxobutanoate [cytosol] + H+ [cytosol]

2. Acetaldehyde Reversible Transport
   Acetaldehyde [extracellular space] ⇌ Acetaldehyde [cytosol]

3. N-Acetyl-D-glucosamine transport via PEP:Pyr PTS, EC 2.7.1.69
   N-acetyl-D-glucosamine [extracellular space] + Phosphoenolpyruvate [cytosol] → N-acetyl-D-glucosamine 6-phosphate(2-) [cytosol] + Pyruvate [cytosol]
   Genes: B460_RS08945 and (B460_RS05135 or B460_RS12120) and (B460_RS12120 or B460_RS05135) and unknown gene

4. N-acetylneuraminic acid uptake via ABC transporter
   N-acetylneuraminate [extracellular space] + ATP [cytosol] + H2O [cytosol] → N-acetylneuraminate [cytosol] + ADP [cytosol] + H+ [cytosol] + phosphate [cytosol]

5. R acetoin diffusion
   (R)-Acetoin [extracellular space] ⇌ (R)-Acetoin [cytosol]

6. acetate transporter
   Acetate [extracellular space] ⇌ Acetate [cytosol]

7. Adenosine Transport Cnt3
   Adenosine [extracellular space] + H+ [extracellular space] ⇌ Adenosine [cytosol] + H+ [cytosol]
   Genes: B460_RS06325

8. 2-oxoglutarate reversible transport via symport
   2-Oxoglutarate [extracellular space] + H+ [extracellular space] ⇌ 2-Oxoglutarate [cytosol] + H+ [cytosol]
   Genes: B460_RS17255

9. L-alanyl-L-aspartate transport via ABC system
   L-alanyl-L-aspartate [extracellular space] + ATP [cytosol] + H2O [cytosol] → ADP [cytosol] + L-alanyl-L-aspartate [cytosol] + H+ [cytosol] + phosphate [cytosol]
   Genes: (B460_RS08405 or B460_RS08425) or (B460_RS08395 or B460_RS08435) or (B460_RS08400 or B460_RS08420) or B460_RS16130 or (B460_RS08410 or B460_RS08415 or B460_RS04995)

10. L-alanyl-L-glutamine transport via ABC system
   L-alanyl-L-glutamine [extracellular space] + ATP [cytosol] + H2O [cytosol] → ADP [cytosol] + L-alanyl-L-glutamine [cytosol] + H+ [cytosol] + phosphate [cytosol]
   Genes: (B460_RS08425 or B460_RS08405) or (B460_RS08395 or B460_RS08435) or (B460_RS08400 or B460_RS08420) or B460_RS16130 or (B460_RS08410 or B460_RS04995 or B460_RS08415)

11. L-alanyl-L-glutamate transport via ABC system
   L-alanyl-L-glutamate [extracellular space] + ATP [cytosol] + H2O [cytosol] → ADP [cytosol] + L-alanyl-L-glutamate [cytosol] + H+ [cytosol] + phosphate [cytosol]
   Genes: (B460_RS08425 or B460_RS08405) or (B460_RS08435 or B460_RS08395) or (B460_RS08420 or B460_RS08400) or B460_RS16130 or (B460_RS04995 or B460_RS08415 or B460_RS08410)

12. L-alanylglycine transport via ABC system
   L-alanylglycine [extracellular space] + ATP [cytosol] + H2O [cytosol] → ADP [cytosol] + L-alanylglycine [cytosol] + H+ [cytosol] + phosphate [cytosol]
   Genes: (B460_RS08425 or B460_RS08405) or (B460_RS08435 or B460_RS08395) or (B460_RS08420 or B460_RS08400) or B460_RS16130 or (B460_RS08410 or B460_RS08415 or B460_RS04995)

13. L-alanyl-L-histidine transport via ABC system
   L-alanyl-L-histidine [extracellular space] + ATP [cytosol] + H2O [cytosol] → ADP [cytosol] + L-alanyl-L-histidine [cytosol] + H+ [cytosol] + phosphate [cytosol]
   Genes: (B460_RS08405 or B460_RS08425) or (B460_RS08435 or B460_RS08395) or (B460_RS08420 or B460_RS08400) or B460_RS16130 or (B460_RS04995 or B460_RS08415 or B460_RS08410)

14. L-alanyl-L-leucine transport via ABC system
   L-alanyl-L-leucine [extracellular space] + ATP [cytosol] + H2O [cytosol] → ADP [cytosol] + L-alanyl-L-leucine [cytosol] + H+ [cytosol] + phosphate [cytosol]
   Genes: (B460_RS08425 or B460_RS08405) or (B460_RS08435 or B460_RS08395) or (B460_RS08400 or B460_RS08420) or B460_RS16130 or (B460_RS08410 or B460_RS04995 or B460_RS08415)

15. Transport of Alanine via Pat4
   L-alanine [extracellular space] ⇌ L-alanine [cytosol]
   Genes: 1213724.3.1596.peg or 1213724.3.2374.peg

16. L-alanyl-L-threonine transport via ABC system
   L-alanyl-L-threonine [extracellular space] + ATP [cytosol] + H2O [cytosol] → ADP [cytosol] + L-alanyl-L-threonine [cytosol] + H+ [cytosol] + phosphate [cytosol]
   Genes: (B460_RS08405 or B460_RS08425) or (B460_RS08395 or B460_RS08435) or (B460_RS08400 or B460_RS08420) or B460_RS16130 or (B460_RS08410 or B460_RS04995 or B460_RS08415)

17. L-alanine transport in via proton symport
   L-alanine [extracellular space] + H+ [extracellular space] → L-alanine [cytosol] + H+ [cytosol]
   Genes: B460_RS10305

18. Alanine-Sodium Symporter
   L-alanine [extracellular space] + Sodium [extracellular space] → L-alanine [cytosol] + Sodium [cytosol]
   Genes: B460_RS08520

19. arbutin transport via PEP:Pyr PTS
   Arbutin [extracellular space] + Phosphoenolpyruvate [cytosol] → Arbutin 6-phosphate [cytosol] + Pyruvate [cytosol]
   Genes: unknown genes and B460_RS08945 and unknown genes

20. L-arabinose transport via ABC system, EC 3.6.3.17
   L-arabinose [extracellular space] + ATP [cytosol] + H2O [cytosol] → ADP [cytosol] + L-arabinose [cytosol] + H+ [cytosol] + phosphate [cytosol]
   Genes: B460_RS04880

21. L-arginine transport via ABC system, EC 3.6.3.21
   L-arginine [extracellular space] + ATP [cytosol] + H2O [cytosol] → ADP [cytosol] + L-arginine [cytosol] + H+ [cytosol] + phosphate [cytosol]
   Genes: 1213724.3.1754_30.peg

22. Y+Lat2 Utilized Transport
   L-arginine [extracellular space] + Ornithine [cytosol] ⇌ L-arginine [cytosol] + Ornithine [extracellular space]
   Genes: 1213724.3.1060.peg or 1213724.3.23.peg or 1213724.3.2565.peg

23. arsenobetaine transport in via ABC system
   Arsenobetaine [extracellular space] + ATP [cytosol] + H2O [cytosol] → ADP [cytosol] + Arsenobetaine [cytosol] + H+ [cytosol] + phosphate [cytosol]
   Genes: unknown gene and B460_RS07315 and unknown gene

24. arsenobetaine transport in via proton symport
   Arsenobetaine [extracellular space] + H+ [extracellular space] ⇌ Arsenobetaine [cytosol] + H+ [cytosol]
   Genes: B460_RS14775 or B460_RS10270

25. arsenite transport via diffusion
   arsenite [extracellular space] ⇌ arsenite [cytosol]
   Genes: B460_RS12355

26. Arsenate transport via permease
   arsenate [extracellular space] ⇌ arsenate [cytosol]
   Genes: B460_RS12355

27. L-aspartate reversible transport via proton symport
   L-aspartate [extracellular space] + H+ [extracellular space] ⇌ L-aspartate [cytosol] + H+ [cytosol]
   Genes: B460_RS15725

28. Biotin transport via ABC system
   ATP [cytosol] + Biotin [extracellular space] + H2O [cytosol] → ADP [cytosol] + Biotin [cytosol] + H+ [cytosol] + phosphate [cytosol]

29. Benzamide transport via proton symport
   Benzamide [extracellular space] + H+ [extracellular space] ⇌ Benzamide [cytosol] + H+ [cytosol]

30. beta-glucuronidase reaction product export Benzoate
   benzoate [cytosol] → benzoate [extracellular space]

31. Calcium transport via proton antiport, irreversible
   calcium(2+) [extracellular space] + H+ [cytosol] → calcium(2+) [cytosol] + H+ [extracellular space]

32. cadmium transport out via ABC system, EC 3.6.3.3, 3.6.3.46
   ATP [cytosol] + Cadmium [cytosol] + H2O [cytosol] → ADP [cytosol] + Cadmium [extracellular space] + H+ [cytosol] + phosphate [cytosol]
   Genes: B460_RS16575

33. L-cysteinylglycine transport via ABC system
   ATP [cytosol] + L-cysteinylglycine [extracellular space] + H2O [cytosol] → ADP [cytosol] + L-cysteinylglycine [cytosol] + H+ [cytosol] + phosphate [cytosol]
   Genes: (B460_RS08425 or B460_RS08405) or (B460_RS08435 or B460_RS08395) or (B460_RS08420 or B460_RS08400) or B460_RS16130 or (B460_RS08415 or B460_RS04995 or B460_RS08410)

34. choline transport via ABC system
   ATP [cytosol] + Choline [extracellular space] + H2O [cytosol] → ADP [cytosol] + Choline [cytosol] + H+ [cytosol] + phosphate [cytosol]
   Genes: (unknown gene and B460_RS16040 and B460_RS16030 and B460_RS16035) or B460_RS07320

35. choline transport via proton symport, reversible
   Choline [extracellular space] + H+ [extracellular space] ⇌ Choline [cytosol] + H+ [cytosol]
   Genes: B460_RS16860

36. Choline ABC transport
   ATP [cytosol] + Choline sulfate [extracellular space] + H2O [cytosol] → ADP [cytosol] + Choline sulfate [cytosol] + H+ [cytosol] + phosphate [cytosol]
   Genes: B460_RS16035 and B460_RS16030 and B460_RS16040 and unknown gene

37. CO2 Transporter via Diffusion
   CO2 [extracellular space] ⇌ CO2 [cytosol]

38. cobalt transport in/out via permease (no H+)
   Co2+ [cytosol] ⇌ Co2+ [extracellular space]
   Genes: B460_RS15545 or B460_RS15695

39. L-carnitine transport via ABC system
   ATP [cytosol] + L-Carnitine [extracellular space] + H2O [cytosol] → ADP [cytosol] + L-Carnitine [cytosol] + H+ [cytosol] + phosphate [cytosol]
   Genes: unknown gene and B460_RS16040 and B460_RS16035 and B460_RS16030

40. Crotono-betaine ABC transport
   ATP [cytosol] + crotonobetaine [extracellular space] + H2O [cytosol] → ADP [cytosol] + crotonobetaine [cytosol] + H+ [cytosol] + phosphate [cytosol]
   Genes: unknown genes and B460_RS07315

41. L-cysteine transport via ABC system, EC 3.6.3.21
   ATP [cytosol] + L-cysteine [extracellular space] + H2O [cytosol] → ADP [cytosol] + L-cysteine [cytosol] + H+ [cytosol] + phosphate [cytosol]
   Genes: B460_RS15875

42. cytidine transport in via proton symport
   Cytidine [extracellular space] + H+ [extracellular space] → Cytidine [cytosol] + H+ [cytosol]
   Genes: B460_RS06325

43. Cytidine Transport in via Sodium Symport
   Cytidine [extracellular space] + Sodium [extracellular space] → Cytidine [cytosol] + Sodium [cytosol]
   Genes: B460_RS05365

44. diacetyl transport out via proton antiport
   Diacetyl [cytosol] + H+ [extracellular space] → Diacetyl [extracellular space] + H+ [cytosol]

45. deoxyadenosine transport in via proton symport reversible
   2-deoxyadenosine [extracellular space] + H+ [extracellular space] ⇌ 2-deoxyadenosine [cytosol] + H+ [cytosol]
   Genes: unknown gene and B460_RS06325

46. D-Alanine Transport via Proton Symport
   D-alanine [extracellular space] + H+ [extracellular space] ⇌ D-alanine [cytosol] + H+ [cytosol]
   Genes: (B460_RS15995 or B460_RS11975) or B460_RS10305 or (unknown gene and (B460_RS11975 or B460_RS15995))

47. deoxycytidine transport in via proton symport reversible
   Deoxycytidine [extracellular space] + H+ [extracellular space] ⇌ Deoxycytidine [cytosol] + H+ [cytosol]
   Genes: B460_RS06325

48. Gemcitabine (2,2-difluorodeoxycytidine) Purine nucleoside ABC transporter
   ATP [cytosol] + Gemcitabine [extracellular space] + H2O [cytosol] → ADP [cytosol] + Gemcitabine [cytosol] + H+ [cytosol] + phosphate [cytosol]

49. 2,2-Difluorodeoxyuridine export
   2,2-Difluorodeoxyuridine [cytosol] → 2,2-Difluorodeoxyuridine [extracellular space]

50. deoxyguanosine transport in via proton symport
   Deoxyguanosine [extracellular space] + H+ [extracellular space] → Deoxyguanosine [cytosol] + H+ [cytosol]
   Genes: B460_RS06325

51. deoxyinosine transport in via proton symport
   Deoxyinosine [extracellular space] + H+ [extracellular space] → Deoxyinosine [cytosol] + H+ [cytosol]
   Genes: B460_RS06325

52. Deoxyribose transport via ABC system
   ATP [cytosol] + 2-deoxy-D-ribose [extracellular space] + H2O [cytosol] → ADP [cytosol] + 2-deoxy-D-ribose [cytosol] + H+ [cytosol] + phosphate [cytosol]
   Genes: unknown genes and B460_RS05155 and unknown gene

53. d_Serine transport via proton symport
   H+ [extracellular space] + D-serine [extracellular space] ⇌ H+ [cytosol] + D-serine [cytosol]
   Genes: B460_RS11975 or B460_RS15995

54. deoxyuridine transport in via proton symport
   Deoxyuridine [extracellular space] + H+ [extracellular space] → Deoxyuridine [cytosol] + H+ [cytosol]
   Genes: B460_RS06325

55. D-Lactate Transport via Proton Symport
   H+ [extracellular space] + D-lactate [extracellular space] ⇌ H+ [cytosol] + D-lactate [cytosol]

56. ethanol reversible transport via proton symport
   Ethanol [extracellular space] + H+ [extracellular space] ⇌ Ethanol [cytosol] + H+ [cytosol]

57. Fucose 1-phosphate transport via phosphate antiport
   L-Fucose 1-phosphate [extracellular space] + 2 phosphate [cytosol] ⇌ L-Fucose 1-phosphate [cytosol] + 2 phosphate [extracellular space]
   Genes: B460_RS04920

58. iron (II) transport via ABC system
   ATP [cytosol] + Fe2+ [extracellular space] + H2O [cytosol] → ADP [cytosol] + Fe2+ [cytosol] + H+ [cytosol] + phosphate [cytosol]
   Genes: B460_RS16705 or B460_RS16540

59. iron (III) transport via ABC system, EC 3.6.3.30
   ATP [cytosol] + Fe3+ [extracellular space] + H2O [cytosol] → ADP [cytosol] + Fe3+ [cytosol] + H+ [cytosol] + phosphate [cytosol]

60. iron III transport
   Fe3+ [extracellular space] → Fe3+ [cytosol]
   Genes: B460_RS05510 and B460_RS05515

61. Ferrichrome transport via ABC module
   ATP [cytosol] + Ferrichrome [extracellular space] + H2O [cytosol] → ADP [cytosol] + Ferrichrome [cytosol] + H+ [cytosol] + phosphate [cytosol]
   Genes: ((B460_RS07375 or B460_RS07370) and B460_RS07380 and B460_RS07385) or unknown genes and B460_RS06950 and unknown gene) or (B460_RS14725 and B460_RS14730) or (B460_RS04395 or B460_RS14735 or B460_RS08715)

62. iron (III) dicitrate transport via ABC system
   ATP [cytosol] + 2 Citrate [extracellular space] + Fe3+ [extracellular space] + H2O [cytosol] → ADP [cytosol] + 2 Citrate [cytosol] + Fe3+ [cytosol] + H+ [cytosol] + phosphate [cytosol]
   Genes: B460_RS06765

63. Folate Transport by ABCa11
   ATP [cytosol] + Folate [cytosol] + H2O [cytosol] → ADP [cytosol] + Folate [extracellular space] + H+ [cytosol] + phosphate [cytosol]
   Genes: 1213724.3.2159_27.peg

64. formate transport in via proton symport
   Formate [extracellular space] + H+ [extracellular space] ⇌ Formate [cytosol] + H+ [cytosol]
   Genes: B460_RS05325 or B460_RS15820

65. D-fructose transport via PEP:Pyr PTS
   D-Fructose [extracellular space] + Phosphoenolpyruvate [cytosol] → D-Fructose 1-phosphate [cytosol] + Pyruvate [cytosol]
   Genes: B460_RS07210 and B460_RS07210 and B460_RS08945 and B460_RS07210 and unknown gene

66. Glucose-6-phosphate transport via phosphate antiport
   D-Glucose 6-phosphate [extracellular space] + 2 phosphate [cytosol] → D-Glucose 6-phosphate [cytosol] + 2 phosphate [extracellular space]
   Genes: B460_RS04920

67. Galactitol transport via PEP:Pyr PTS
   galactitol [extracellular space] + Phosphoenolpyruvate [cytosol] → Galactitol 1-phosphate [cytosol] + Pyruvate [cytosol]
   Genes: B460_RS05045 and B460_RS08945 and B460_RS05040 and unknown gene and B460_RS05035

68. D-galactose transport via ABC system, EC 3.6.3.17
   ATP [cytosol] + D-Galactose [extracellular space] + H2O [cytosol] → ADP [cytosol] + D-Galactose [cytosol] + H+ [cytosol] + phosphate [cytosol]

69. D-glucosamine transport via PEP:Pyr PTS
   D-Glucosamine [extracellular space] + Phosphoenolpyruvate [cytosol] → D-Glucosamine 6-phosphate [cytosol] + Pyruvate [cytosol]
   Genes: unknown gene and B460_RS08945

70. gbbtn[c] ABC transport
   ATP [cytosol] + gamma-butyrobetaine [extracellular space] + H2O [cytosol] → ADP [cytosol] + gamma-butyrobetaine [cytosol] + H+ [cytosol] + phosphate [cytosol]
   Genes: unknown genes and B460_RS07315

71. D-gluconate transport via proton symport, reversible
   D-gluconate [extracellular space] + H+ [extracellular space] ⇌ D-gluconate [cytosol] + H+ [cytosol]
   Genes: B460_RS16310

72. D-glucose transport via ABC system, EC 3.6.3.17
   ATP [cytosol] + D-glucose [extracellular space] + H2O [cytosol] → ADP [cytosol] + D-glucose [cytosol] + H+ [cytosol] + phosphate [cytosol]
   Genes: B460_RS04880

73. D-glucose transport via PEP:Pyr PTS
   D-glucose [extracellular space] + Phosphoenolpyruvate [cytosol] → D-Glucose 6-phosphate [cytosol] + Pyruvate [cytosol]
   Genes: ((B460_RS10625 or B460_RS16480 or B460_RS04760) and (B460_RS04760 or B460_RS16480) and (B460_RS16480 or B460_RS04760)) or ((B460_RS16480 or B460_RS10625 or B460_RS04760) and B460_RS08945 and (B460_RS04760 or B460_RS16480) and unknown gene and (B460_RS16480 or B460_RS04760)) or (B460_RS05020 and B460_RS05020)

74. L-glutamine transport via ABC system, EC 3.6.3.21
   ATP [cytosol] + L-glutamine [extracellular space] + H2O [cytosol] → ADP [cytosol] + L-glutamine [cytosol] + H+ [cytosol] + phosphate [cytosol]
   Genes: 1213724.3.1753_24.peg

75. L-glutamate transport via ABC system, EC 3.6.3.21
   ATP [cytosol] + L-glutamate [extracellular space] + H2O [cytosol] → ADP [cytosol] + L-glutamate [cytosol] + H+ [cytosol] + phosphate [cytosol]
   Genes: B460_RS12805

76. L-glutamate transport via proton symport, reversible
   L-glutamate [extracellular space] + H+ [extracellular space] ⇌ L-glutamate [cytosol] + H+ [cytosol]
   Genes: B460_RS15725

77. Glycyl-L-asparagine transport via ABC system
   ATP [cytosol] + Glycyl-L-asparagine [extracellular space] + H2O [cytosol] → ADP [cytosol] + Glycyl-L-asparagine [cytosol] + H+ [cytosol] + phosphate [cytosol]
   Genes: (B460_RS08405 or B460_RS08425) or (B460_RS08435 or B460_RS08395) or (B460_RS08400 or B460_RS08420) or B460_RS16130 or (B460_RS08410 or B460_RS04995 or B460_RS08415)

78. Glycyl-L-aspartate transport via ABC system
   ATP [cytosol] + Glycyl-L-aspartate [extracellular space] + H2O [cytosol] → ADP [cytosol] + Glycyl-L-aspartate [cytosol] + H+ [cytosol] + phosphate [cytosol]
   Genes: (B460_RS08425 or B460_RS08405) or (B460_RS08395 or B460_RS08435) or (B460_RS08400 or B460_RS08420) or B460_RS16130 or (B460_RS08410 or B460_RS08415 or B460_RS04995)

79. Glycine betaine transport via ABC system
   ATP [cytosol] + glycine betaine [extracellular space] + H2O [cytosol] → ADP [cytosol] + glycine betaine [cytosol] + H+ [cytosol] + phosphate [cytosol]
   Genes: unknown genes and B460_RS07315) or B460_RS07315

80. Glycine betaine transport via proton symport, reversible
   glycine betaine [extracellular space] + H+ [extracellular space] ⇌ glycine betaine [cytosol] + H+ [cytosol]
   Genes: B460_RS10270 or B460_RS14775

81. glycerol-3-phosphate transport in via proton symport irreversible
   Glycerol 3-phosphate [extracellular space] + H+ [extracellular space] → Glycerol 3-phosphate [cytosol] + H+ [cytosol]
   Genes: B460_RS05480

82. Gly-Cys ABC transporter
   ATP [cytosol] + Gly-Cys [extracellular space] + H2O [cytosol] → ADP [cytosol] + Gly-Cys [cytosol] + H+ [cytosol] + phosphate [cytosol]
   Genes: (B460_RS08405 or B460_RS08425) or (B460_RS08395 or B460_RS08435) or (B460_RS08400 or B460_RS08420) or B460_RS16130 or (B460_RS08415 or B460_RS04995 or B460_RS08410)

83. Glycerol Transport via Channel
   Glycerol [cytosol] ⇌ Glycerol [extracellular space]
   Genes: B460_RS10015

84. Glycyl-L-glutamine transport via ABC system
   ATP [cytosol] + Glycyl-L-glutamine [extracellular space] + H2O [cytosol] → ADP [cytosol] + Glycyl-L-glutamine [cytosol] + H+ [cytosol] + phosphate [cytosol]
   Genes: (B460_RS08425 or B460_RS08405) or (B460_RS08395 or B460_RS08435) or (B460_RS08420 or B460_RS08400) or B460_RS16130 or (B460_RS04995 or B460_RS08415 or B460_RS08410)

85. Glycyl-L-glutamate transport via ABC system
   ATP [cytosol] + Glycyl-L-glutamate [extracellular space] + H2O [cytosol] → ADP [cytosol] + Glycyl-L-glutamate [cytosol] + H+ [cytosol] + phosphate [cytosol]
   Genes: (B460_RS08405 or B460_RS08425) or (B460_RS08435 or B460_RS08395) or (B460_RS08400 or B460_RS08420) or B460_RS16130 or (B460_RS04995 or B460_RS08415 or B460_RS08410)

86. Transport of Glycylleucine by the Apical Pept1 Amino Acid Transporters
   Glycylleucine [extracellular space] + H+ [extracellular space] → Glycylleucine [cytosol] + H+ [cytosol]
   Genes: (B460_RS08425 or B460_RS08405) or (B460_RS08435 or B460_RS08395) or (B460_RS08420 or B460_RS08400) or B460_RS16130 or (B460_RS08410 or B460_RS04995 or B460_RS08415)

87. Glycyl-L-methionine transport via ABC system
   ATP [cytosol] + Glycyl-L-methionine [extracellular space] + H2O [cytosol] → ADP [cytosol] + Glycyl-L-methionine [cytosol] + H+ [cytosol] + phosphate [cytosol]
   Genes: (B460_RS08425 or B460_RS08405) or (B460_RS08395 or B460_RS08435) or (B460_RS08400 or B460_RS08420) or B460_RS16130 or (B460_RS08410 or B460_RS04995 or B460_RS08415)

88. Glycyl-L-phenylalanine transport via ABC system
   ATP [cytosol] + Glycylphenylalanine [extracellular space] + H2O [cytosol] → ADP [cytosol] + Glycylphenylalanine [cytosol] + H+ [cytosol] + phosphate [cytosol]
   Genes: (B460_RS08405 or B460_RS08425) or (B460_RS08435 or B460_RS08395) or (B460_RS08420 or B460_RS08400) or B460_RS16130 or (B460_RS08410 or B460_RS08415 or B460_RS04995)

Subsystem: Transport, extracellular